# De Novo Triacylglycerol Biosynthesis TG(16:0/14:1(9Z)/20:4(8Z,11Z,14Z,17Z)) (SMP0151910)

Organism: Bos taurus
Category: Metabolite Pathway / Metabolic
Propagated by homology from SMP0017785

## Summary
A triglyceride (TG, triacylglycerol, TAG, or triacylglyceride) is an ester derived from glycerol and three fatty acids. Triglycerides are the main constituents of body fat in humans and other animals, as well as vegetable fat. They are also present in the blood to enable the bidirectional transference of adipose fat and blood glucose from the liver, and are a major component of human skin oils. (Wikipedia) De novo biosynthesis of triglycerides is also known as the phosphatidic acid pathway, and it is mainly associated with the liver and adipose tissue. All membrane-localized enzymes are coloured dark green in the image. First, dihydroxyacetone phosphate (or glycerone phosphate) from glycolysis is used by the cytosolic enzyme glycerol-3-phosphate dehydrogenase [NAD(+)] to synthesize sn-glycerol 3-phosphate. Second, the mitochondrial outer membrane enzyme glycerol-3-phosphate acyltransferase esterifies an acyl-group to the sn-1 position of sn-glycerol 3-phosphate to form 1-acyl-sn-glycerol 3-phosphate (lysophosphatidic acid or LPA). The next three steps are localized to the endoplasmic reticulum membrane. The enzyme 1-acyl-sn-glycerol-3-phosphate acyltransferase converts LPA into phosphatidic acid (1,2-diacyl-sn-glycerol 3-phosphate) by esterifying an acyl-group to the sn-2 position of the glycerol backbone. Next, magnesium-dependent phosphatidate phosphatase catalyzes the conversion of phosphatidic acid into diacylglycerol. Last, the enzyme diacylglycerol O-acyltransferase synthesizes triacylglycerol from diacylglycerol and a fatty acyl-CoA.

## Reactions among these elements
1. Dihydroxyacetone phosphate + NADH => Glycerol 3-phosphate + NAD; catalysed by Glycerol-3-phosphate dehydrogenase [NAD(+)], cytoplasmic (GPD1)
2. LysoPA(16:0/0:0) + Myristoleoyl-CoA => Coenzyme A + PA(16:0/14:1(9Z)); catalysed by 1-Acyl-sn-glycerol-3-phosphate acyltransferase
3. PA(16:0/14:1(9Z)) + Water => DG(16:0/14:1(9Z)/0:0) + Phosphate; catalysed by Phosphatidate phosphatase
4. DG(16:0/14:1(9Z)/0:0) + Eicosatetraenoyl-CoA => TG(16:0/14:1(9Z)/20:4(8Z,11Z,14Z,17Z)) + Coenzyme A; catalysed by Diacylglycerol O-acyltransferase

## Proteins
Glycerol-3-phosphate dehydrogenase [NAD(+)], cytoplasmic (GPD1, Q5EA88)

## Metabolites
Coenzyme A; DG(16:0/14:1(9Z)/0:0); Dihydroxyacetone phosphate; Eicosatetraenoyl-CoA; Glycerol 3-phosphate; Hydrogen Ion; LysoPA(16:0/0:0); Myristoleoyl-CoA; NAD; NADH; PA(16:0/14:1(9Z)); Phosphate; TG(16:0/14:1(9Z)/20:4(8Z,11Z,14Z,17Z)); Water

## References
PMID 16305752, PMID 16276094, PMID 11860120, PMID 19393038, PMID 11827942, PMID 12077321